One subsystem of gapfilled_cpd15432_c0 (C-CoMP-STC/GEM-mit1002), a genome-scale metabolic model of an organism or community that the file does not name: 35 reactions and 18 genes.
The model file names no subsystems; reactions are grouped by the subsystem or pathway that their identifiers have in BiGG, VMH, KEGG or MetaCyc, so a group may be only a fragment of its pathway.

1. (3R)-3-Hydroxybutanoyl-[acyl-carrier-protein] hydro-lyase, EC 2.3.1.85, 2.3.1.86, 4.2.1.58
   (R)-3-Hydroxyoctanoyl-[acyl-carrier protein] <-> H2O + (2E)-Octenoyl-[acp]  (cytosol)
   Genes: 1960 or 988

2. Octanoyl-[acyl-carrier protein]:malonyl-CoA C-acyltransferase(decarboxylating, oxoacyl- and enoyl-reducing), EC 1.3.1.9, 2.3.1.86
   NADH + H+ + (2E)-Octenoyl-[acp] -> NAD + Octanoyl-ACP  (cytosol)
   Genes: 3377

3. Octanoyl-[acyl-carrier protein]:malonyl-[acyl-carrier-protein] C-acyltransferase (decarboxylating), EC 2.3.1.179, 2.3.1.180, 2.3.1.41
   Octanoyl-ACP + Malonyl-acyl-carrierprotein- -> CO2 + 3-oxodecanoyl-acp + ACP  (cytosol)
   Genes: 2453 or 1666

4. (3R)-3-Hydroxydecanoyl-[acyl-carrier-protein]:NADP+ oxidoreductase, EC 1.1.1.100, 2.3.1.85, 2.3.1.86
   NADP + (R)-3-Hydroxydecanoyl-[acyl-carrier protein] <-> NADPH + H+ + 3-oxodecanoyl-acp  (cytosol)
   Genes: 1664

5. [Acyl-carrier-protein] acetyltransferase
   CoA + H+ + hexadecanoyl-acp <-> Palmitoyl-CoA + ACP  (cytosol)
   Genes: 1663

6. Malonyl-CoA:[acyl-carrier-protein] S-malonyltransferase, EC 2.3.1.39, 2.3.1.85, 2.3.1.86
   H+ + Malonyl-CoA + ACP <-> CoA + Malonyl-acyl-carrierprotein-  (cytosol)
   Genes: 1665 or 1663

7. butyryl-[acyl-carrier protein]:malonyl-[acyl-carrier-protein] C-acyltransferase (decarboxylating), EC 2.3.1.179, 2.3.1.180, 2.3.1.41
   Butyryl-ACP + Malonyl-acyl-carrierprotein- -> CO2 + 3-Oxohexanoyl-[acp] + ACP  (cytosol)
   Genes: 2453 or 1666

8. (3R)-3-Hydroxyhexanoyl-[acyl-carrier-protein]:NADP+ oxidoreductase, EC 1.1.1.100, 2.3.1.85, 2.3.1.86
   NADP + D-3-Hydroxyhexanoyl-[acp] <-> NADPH + 3-Oxohexanoyl-[acp]  (cytosol)
   Genes: 1664

9. acetyl-CoA:[acyl-carrier-protein] S-acetyltransferase, EC 2.3.1.179, 2.3.1.180, 2.3.1.38
   Acetyl-CoA + ACP <-> CoA + Acetyl-ACP  (cytosol)
   Genes: 1665

10. Acyl-[acyl-carrier-protein]:malonyl-[acyl-carrier-protein] C-acyltransferase (decarboxylating), EC 2.3.1.179, 2.3.1.180, 2.3.1.41
   Malonyl-acyl-carrierprotein- + Acetyl-ACP -> CO2 + Acetoacetyl-ACP + ACP  (cytosol)
   Genes: 2453 or 1666

11. (3R)-3-Hydroxybutanoyl-[acyl-carrier protein]:NADP+ oxidoreductase, EC 1.1.1.100, 2.3.1.85, 2.3.1.86
   NADP + (R)-3-Hydroxybutanoyl-[acyl-carrier protein] <-> NADPH + Acetoacetyl-ACP  (cytosol)
   Genes: 1664

12. hexanoyl-[acyl-carrier protein]:malonyl-[acyl-carrier-protein] C-acyltransferase (decarboxylating), EC 2.3.1.179, 2.3.1.180, 2.3.1.41
   H+ + Hexanoyl-ACP + Malonyl-acyl-carrierprotein- -> CO2 + 3-oxooctanoyl-acp + ACP  (cytosol)
   Genes: 2453 or 1666

13. (3R)-3-Hydroxyoctanoyl-[acyl-carrier-protein]:NADP+ oxidoreductase, EC 1.1.1.100, 2.3.1.85, 2.3.1.86
   NADP + (R)-3-Hydroxyoctanoyl-[acyl-carrier protein] <-> NADPH + H+ + 3-oxooctanoyl-acp  (cytosol)
   Genes: 1664

14. FabH, EC 2.3.1.180
   Acetyl-CoA + Malonyl-acyl-carrierprotein- -> CoA + CO2 + Acetoacetyl-ACP  (cytosol)
   Genes: 1662

15. Decanoyl-[acyl-carrier protein]:malonyl-[acyl-carrier-protein] C-acyltransferase (decarboxylating), EC 2.3.1.179, 2.3.1.180, 2.3.1.41
   Decanoyl-ACP + Malonyl-acyl-carrierprotein- -> CO2 + 3-oxododecanoyl-acp + ACP  (cytosol)
   Genes: 2453 or 1666

16. (3R)-3-Hydroxydodecanoyl-[acyl-carrier-protein]:NADP+ oxidoreductase, EC 1.1.1.100, 2.3.1.85, 2.3.1.86
   NADP + D-3-Hydroxydodecanoyl-[acp] <-> NADPH + 3-oxododecanoyl-acp  (cytosol)
   Genes: 1664

17. dodecanoyl-[acyl-carrier-protein]:malonyl-[acyl-carrier-protein] C-acyltransferase (decarboxylating), EC 2.3.1.179, 2.3.1.180, 2.3.1.41
   Dodecanoyl-ACP + Malonyl-acyl-carrierprotein- -> CO2 + 3-oxotetradecanoyl-acp + ACP  (cytosol)
   Genes: 2453 or 1666

18. (3R)-3-Hydroxytetradecanoyl-[acyl-carrier-protein]:NADP+ oxidoreductase, EC 1.1.1.100, 2.3.1.85, 2.3.1.86
   NADP + HMA <-> NADPH + 3-oxotetradecanoyl-acp  (cytosol)
   Genes: 1664

19. Tetradecanoyl-[acyl-carrier protein]:malonyl-[acyl-carrier-protein] C-acyltransferase (decarboxylating), EC 2.3.1.179, 2.3.1.180, 2.3.1.41
   Myristoyl-ACP + Malonyl-acyl-carrierprotein- -> CO2 + 3-oxohexadecanoyl-acp + ACP  (cytosol)
   Genes: 2453 or 1666

20. (3R)-3-Hydroxypalmitoyl-[acyl-carrier-protein]:NADP+ oxidoreductase, EC 1.1.1.100, 2.3.1.85, 2.3.1.86
   NADP + R-3-hydroxypalmitoyl-acyl-carrierprotein- <-> NADPH + 3-oxohexadecanoyl-acp  (cytosol)
   Genes: 1664

21. (3R)-3-Hydroxybutanoyl-[acyl-carrier-protein] hydro-lyase, EC 4.2.1.58
   (R)-3-Hydroxybutanoyl-[acyl-carrier protein] <-> H2O + But-2-enoyl-[acyl-carrier protein]  (cytosol)
   Genes: 988 or 1960

22. Butyryl-[acyl-carrier protein]:malonyl-CoA C-acyltransferase(decarboxylating, oxoacyl- and enoyl-reducing), EC 1.3.1.9, 2.3.1.86
   NADH + 2 H+ + But-2-enoyl-[acyl-carrier protein] -> NAD + Butyryl-ACP  (cytosol)
   Genes: 3377

23. (3R)-3-Hydroxypalmitoyl-[acyl-carrier-protein] hydro-lyase, EC 2.3.1.85, 2.3.1.86, 4.2.1.59
   HMA <-> H2O + (2E)-Tetradecenoyl-[acp]  (cytosol)
   Genes: 1960

24. Tetradecanoyl-[acyl-carrier protein]:malonyl-CoA C-acyltransferase(decarboxylating, oxoacyl- and enoyl-reducing), EC 1.3.1.9, 2.3.1.86
   NADH + 2 H+ + (2E)-Tetradecenoyl-[acp] -> NAD + Myristoyl-ACP  (cytosol)
   Genes: 3377

25. (3R)-3-Hydroxybutanoyl-[acyl-carrier-protein] hydro-lyase, EC 2.3.1.85, 2.3.1.86, 4.2.1.58
   D-3-Hydroxyhexanoyl-[acp] <-> H2O + (2E)-Hexenoyl-[acp]  (cytosol)
   Genes: 988 or 1960

26. Hexanoyl-[acyl-carrier protein]:malonyl-CoA C-acyltransferase(decarboxylating, oxoacyl- and enoyl-reducing), EC 1.3.1.9, 2.3.1.86
   NADH + H+ + (2E)-Hexenoyl-[acp] -> NAD + Hexanoyl-ACP  (cytosol)
   Genes: 3377

27. Palmitate:CoA ligase (AMP-forming), EC 6.2.1.3
   ATP + CoA + Palmitate -> PPi + AMP + H+ + Palmitoyl-CoA  (cytosol)
   Genes: 2502 or 3251 or 2279 or 2454 or 744 or 2455 or 781

28. (3R)-3-Hydroxybutanoyl-[acyl-carrier-protein] hydro-lyase, EC 2.3.1.85, 2.3.1.86, 4.2.1.58
   D-3-Hydroxydodecanoyl-[acp] <-> H2O + (2E)-Dodecenoyl-[acp]  (cytosol)
   Genes: 988 or 1960

29. Dodecanoyl-[acyl-carrier protein]:malonyl-CoA C-acyltransferase(decarboxylating, oxoacyl- and enoyl-reducing), EC 1.3.1.9, 2.3.1.86
   NADH + 2 H+ + (2E)-Dodecenoyl-[acp] -> NAD + Dodecanoyl-ACP  (cytosol)
   Genes: 3377

30. Acetyl-CoA:carbon-dioxide ligase (ADP-forming), EC 6.4.1.2
   ATP + Acetyl-CoA + H2CO3 -> ADP + Phosphate + H+ + Malonyl-CoA  (cytosol)
   Genes: 993 or 2443

31. (3R)-3-Hydroxypalmitoyl-[acyl-carrier-protein] hydro-lyase, EC 2.3.1.85, 2.3.1.86, 4.2.1.61
   R-3-hydroxypalmitoyl-acyl-carrierprotein- <-> H2O + (2E)-Hexadecenoyl-[acp]  (cytosol)
   Genes: 988 or 1960

32. Hexadecanoyl-[acyl-carrier protein]:malonyl-CoA C-acyltransferase(decarboxylating, oxoacyl- and enoyl-reducing), EC 1.3.1.9, 2.3.1.86
   NADH + H+ + (2E)-Hexadecenoyl-[acp] -> NAD + hexadecanoyl-acp  (cytosol)
   Genes: 3377

33. (3R)-3-Hydroxybutanoyl-[acyl-carrier-protein] hydro-lyase, EC 2.3.1.85, 2.3.1.86, 4.2.1.58
   (R)-3-Hydroxydecanoyl-[acyl-carrier protein] <-> H2O + H+ + (2E)-Decenoyl-[acp]  (cytosol)
   Genes: 1960

34. Decanoyl-[acyl-carrier protein]:malonyl-CoA C-acyltransferase(decarboxylating, oxoacyl- and enoyl-reducing), EC 1.3.1.9, 2.3.1.86
   NADH + 2 H+ + (2E)-Decenoyl-[acp] -> NAD + Decanoyl-ACP  (cytosol)
   Genes: 3377

35. decenoyl-[acyl-carrier-protein] delta2-trans-delta3-cis-isomerase, EC 5.3.3.14
   (2E)-Decenoyl-[acp] <-> cis-3-Decenoyl-[acyl-carrier protein]  (cytosol)
   Genes: 1960 or 1960

Genes: 1960, 988, 2453, 1666, 3377, 1662, 1663, 1664, 1665, 2502, 3251, 2279, 2454, 744, 2455, 781, 993, 2443

Subsystem: Fatty acid biosynthesis